Shewanella_baltica_S32_bc27_testmultiplegenomes (TheMEMOLab/SalmonMicrobialGenomeAtlas_SMGA): Streptomycin biosynthesis
Organism: Shewanella baltica
5 reactions and 9 genes.
The model file names no subsystems; reactions are grouped by the subsystem or pathway that their identifiers have in BiGG, VMH, KEGG or MetaCyc, so a group may be only a fragment of its pathway.

reaction | equation | compartment | EC | gene rule | PMID
R_rxn00883: 1D myo Inositol 3 phosphate phosphohydrolase | H2O + 1D-myo-Inositol 3-phosphate => Phosphate + Myo-Inositol | cytosol | 3.1.3.25 | Shewanella_baltica_S32_bc27__testmultiplegenomes.RAST.CDS.2494 | -
R_rxn01675: dTTP alpha D glucose 1 phosphate thymidylyltransferase | D-Glucose 1-phosphate + DTTP => Diphosphate + DTDPglucose | cytosol | 2.7.7.24 | Shewanella_baltica_S32_bc27__testmultiplegenomes.RAST.CDS.3046 or Shewanella_baltica_S32_bc27__testmultiplegenomes.RAST.CDS.4435 | -
R_rxn01997: dTDPglucose 4 6 hydro lyase | DTDPglucose => H2O + DTDP-4-dehydro-6-deoxy-D-glucose | cytosol | 4.2.1.46 | Shewanella_baltica_S32_bc27__testmultiplegenomes.RAST.CDS.4436 | -
R_rxn02000: dTDP 4 dehydro 6 deoxy D glucose 3 5 epimerase | DTDP-4-dehydro-6-deoxy-D-glucose <=> DTDP-4-dehydro-6-deoxy-L-mannose | cytosol | 5.1.3.13 | Shewanella_baltica_S32_bc27__testmultiplegenomes.RAST.CDS.3045 or Shewanella_baltica_S32_bc27__testmultiplegenomes.RAST.CDS.4433 | -
R_rxn02003: dTDP 6 deoxy L mannose NADP plus 4 oxidoreductase | NADP+ + DTDP-L-rhamnose <=> H+ + NADPH + DTDP-4-dehydro-6-deoxy-L-mannose | cytosol | 1.1.1.133 | Shewanella_baltica_S32_bc27__testmultiplegenomes.RAST.CDS.1494 or Shewanella_baltica_S32_bc27__testmultiplegenomes.RAST.CDS.3989 or Shewanella_baltica_S32_bc27__testmultiplegenomes.RAST.CDS.4434 | -

Genes: Shewanella_baltica_S32_bc27__testmultiplegenomes.RAST.CDS.2494, Shewanella_baltica_S32_bc27__testmultiplegenomes.RAST.CDS.3046, Shewanella_baltica_S32_bc27__testmultiplegenomes.RAST.CDS.4435, Shewanella_baltica_S32_bc27__testmultiplegenomes.RAST.CDS.4436, Shewanella_baltica_S32_bc27__testmultiplegenomes.RAST.CDS.3045, Shewanella_baltica_S32_bc27__testmultiplegenomes.RAST.CDS.4433, Shewanella_baltica_S32_bc27__testmultiplegenomes.RAST.CDS.1494, Shewanella_baltica_S32_bc27__testmultiplegenomes.RAST.CDS.3989, Shewanella_baltica_S32_bc27__testmultiplegenomes.RAST.CDS.4434